One carbon pool by folate - Clostridium botulinum Ba4
KEGG pathway cbi00670
Organism: Clostridium botulinum Ba4 (Prokaryotes > Bacteria > Clostridia > Clostridium)
Genes are placed on KEGG's reference pathway by orthology. The organism may not use every step.
Class: Metabolism > Metabolism of cofactors and vitamins

C1-unit interconversion, prokaryotes (module M00140, complete in this genome)
1. Tetrahydrofolate <=> 5,10-Methylenetetrahydrofolate. 5,10-Methylenetetrahydrofolate + Glycine + H2O <=> Tetrahydrofolate + L-Serine (R00945, EC 2.1.2.1). Catalysed by glycine hydroxymethyltransferase: glyA (CLJ_B2825).
2. 5,10-Methylenetetrahydrofolate <=> 5,10-Methenyltetrahydrofolate. 5,10-Methylenetetrahydrofolate + NADP+ <=> 5,10-Methenyltetrahydrofolate + NADPH (R01220, EC 1.5.1.5). Catalysed by methylenetetrahydrofolate dehydrogenase (NADP+) / methenyltetrahydrofolate cyclohydrolase: folD (CLJ_B1213).
3. 5,10-Methenyltetrahydrofolate <=> 10-Formyltetrahydrofolate. 5,10-Methenyltetrahydrofolate + H2O <=> 10-Formyltetrahydrofolate + H+ (R01655, EC 3.5.4.9). Catalysed by methylenetetrahydrofolate dehydrogenase (NADP+) / methenyltetrahydrofolate cyclohydrolase: folD; methenyltetrahydrofolate cyclohydrolase: CLJ_B1212.
4. 10-Formyltetrahydrofolate <=> Tetrahydrofolate. Tetrahydrofolate + Formate + ATP <=> ADP + Orthophosphate + 10-Formyltetrahydrofolate (R00943, EC 6.3.4.3). Catalysed by formate--tetrahydrofolate ligase: fhs (CLJ_B3847).

Further reactions
5-Methyltetrahydrofolate <=> Tetrahydrofolate. 5-Methyltetrahydrofolate + L-Homocysteine <=> Tetrahydrofolate + L-Methionine (R00946, EC 2.1.1.13). Catalysed by 5-methyltetrahydrofolate--homocysteine methyltransferase: CLJ_B1734.
Tetrahydrofolate <=> 5,10-Methylenetetrahydrofolate. [Protein]-S8-aminomethyldihydrolipoyllysine + Tetrahydrofolate <=> Dihydrolipoylprotein + 5,10-Methylenetetrahydrofolate + Ammonia (R04125, EC 2.1.2.10). Catalysed by glycine cleavage system T protein (aminomethyltransferase): gcvT (CLJ_B0768).
5,10-Methylenetetrahydrofolate <=> Dihydrofolate. dUMP + 5,10-Methylenetetrahydrofolate <=> Dihydrofolate + dTMP (R02101, EC 2.1.1.45). Catalysed by thymidylate synthase: thyA (CLJ_B0817).
5,10-Methylenetetrahydrofolate <=> Tetrahydrofolate. 5,10-Methylenetetrahydrofolate + dUMP + NADPH + H+ <=> Tetrahydrofolate + dTMP + NADP+ (R06613, EC 2.1.1.148). Catalysed by thymidylate synthase (FAD): thyX (CLJ_B3811).
5,10-Methylenetetrahydrofolate => 5-Methyltetrahydrofolate. 5-Methyltetrahydrofolate + NAD+ <=> 5,10-Methylenetetrahydrofolate + NADH + H+ (R07168, EC 1.5.1.54). Catalysed by methylenetetrahydrofolate reductase (NADH): metF (CLJ_B1732).
5,10-Methenyltetrahydrofolate => Folinic acid. Folinic acid <=> 5,10-Methenyltetrahydrofolate + H2O (R02300, EC 2.1.2.10). Catalysed by glycine cleavage system T protein (aminomethyltransferase): gcvT.
Folinic acid => 5,10-Methenyltetrahydrofolate. ATP + Folinic acid + H+ <=> ADP + Orthophosphate + 5,10-Methenyltetrahydrofolate (R02301, EC 6.3.3.2). Catalysed by 5-formyltetrahydrofolate cyclo-ligase: CLJ_B2837.
5,10-Methenyltetrahydrofolate => Tetrahydrofolate. 5'-Phosphoribosylglycinamide + 5,10-Methenyltetrahydrofolate + H2O <=> 5'-Phosphoribosyl-N-formylglycinamide + Tetrahydrofolate (R04326, EC 2.1.2.2). Catalysed by phosphoribosylglycinamide formyltransferase 1: purN (CLJ_B3129).
10-Formyltetrahydrofolate => Tetrahydrofolate. L-Methionyl-tRNA + 10-Formyltetrahydrofolate <=> Tetrahydrofolate + N-Formylmethionyl-tRNA (R03940, EC 2.1.2.9). Catalysed by methionyl-tRNA formyltransferase: fmt (CLJ_B2739).
10-Formyltetrahydrofolate <=> Tetrahydrofolate. 10-Formyltetrahydrofolate + 5'-Phosphoribosylglycinamide <=> Tetrahydrofolate + 5'-Phosphoribosyl-N-formylglycinamide (R04325, EC 2.1.2.2). Catalysed by phosphoribosylglycinamide formyltransferase 1: purN.
10-Formyltetrahydrofolate <=> Tetrahydrofolate. 10-Formyltetrahydrofolate + 1-(5'-Phosphoribosyl)-5-amino-4-imidazolecarboxamide <=> Tetrahydrofolate + 1-(5'-Phosphoribosyl)-5-formamido-4-imidazolecarboxamide (R04560, EC 2.1.2.3). Catalysed by phosphoribosylaminoimidazolecarboxamide formyltransferase / IMP cyclohydrolase: purH (CLJ_B3128).

Modules complete in this genome
C1-unit interconversion, prokaryotes (M00140)
Glycine cleavage system (M00621)
